AGORA2 Escherichia coli O26 H11 str CVM10021: Aminosugar metabolism
Organism: Escherichia coli O26 H11 str CVM10021
13 reactions and 13 genes.

reaction | equation | compartment | EC | gene rule | PMID
ACNML: N-Acetylneuraminate lyase | N-acetylneuraminate => N-acetyl-D-mannosamine + Pyruvate | cytosol | 4.1.3.3 | BC55_RS00810 | -
AMANK: N-Acetyl-D-Mannosamine Kinase | N-acetyl-D-mannosamine + ATP => N-acetyl-D-mannosamine 6-phosphate(2-) + ADP + proton | cytosol | 2.7.1.60 | BC55_RS00825 | -
AMANAPEr: N-acetylmannosamine 6-phosphate epimerase | N-acetyl-D-mannosamine 6-phosphate(2-) <=> N-acetyl-D-glucosamine 6-phosphate(2-) | cytosol | 5.1.3.9 | BC55_RS00820 | -
AGDC: N-Acetylglucosamine-6-Phosphate Deacetylase | N-acetyl-D-glucosamine 6-phosphate(2-) + Water => Acetate + D-Glucosamine 6-phosphate | cytosol | 3.5.1.25 | BC55_RS05180 | -
G6PDA: Glucosamine-6-Phosphate Deaminase | D-Glucosamine 6-phosphate + Water => D-Fructose 6-phosphate + Ammonium | cytosol | 3.5.99.6 | BC55_RS05185 | -
GF6PTA: Glutamine-Fructose-6-Phosphate Transaminase | D-Fructose 6-phosphate + L-glutamine => D-Glucosamine 6-phosphate + L-glutamate | cytosol | 2.6.1.16 | 1165950.3.280.peg | -
UAG2EMA: UDP-N-acetyl-D-glucosamine 2-epimerase (Hydrolysis) | Water + UDP-N-acetyl-alpha-D-glucosamine(2-) <=> N-acetyl-D-mannosamine + proton + UDP | cytosol | 3.2.1.183, 5.1.3.14, 5.1.3.7 | BC55_RS21415 or BC55_RS16235 | -
UAGDP: UDP-N-Acetylglucosamine Diphosphorylase | N-Acetyl-D-glucosamine 1-phosphate + proton + UTP => Diphosphate + UDP-N-acetyl-alpha-D-glucosamine(2-) | cytosol | 2.7.7.23 | 1165950.3.281_5_4.peg | -
UAG2E: UDP-N-acetylglucosamine 2-epimerase | UDP-N-acetyl-alpha-D-glucosamine(2-) <=> UDP-N-acetyl-D-mannosamine | cytosol | 5.1.3.14 | BC55_RS21415 or BC55_RS16235 | -
UACMAMO: UDP-N-acetyl-D-mannosamine oxidoreductase | Water + 2 Nicotinamide adenine dinucleotide + UDP-N-acetyl-D-mannosamine => 3 proton + 2 Nicotinamide adenine dinucleotide - reduced + UDP-N-acetyl-D-mannosaminouronate | cytosol | 1.1.1.336 | BC55_RS21420 | -
UAG4E: UDP-N-Acetylglucosamine 4-Epimerase | UDP-N-acetyl-alpha-D-glucosamine(2-) <=> UDP-N-acetyl-D-galactosamine(2-) | cytosol | 5.1.3.7 | BC55_RS06615 or BC55_RS06615 | -
UAGAAT: UDP-N-acetylglucosamine acyltransferase | (R)-3-Hydroxytetradecanoyl-[acyl-carrier protein] + UDP-N-acetyl-alpha-D-glucosamine(2-) <=> acyl carrier protein + UDP-3-O-(3-hydroxytetradecanoyl)-N-acetylglucosamine | cytosol | 2.3.1.129 | BC55_RS23685 | -
UAGCVT_r: UDP-N-acetylglucosamine 1-carboxyvinyltransferase (EC 2.5.1.7) | Phosphoenolpyruvate + UDP-N-acetyl-alpha-D-glucosamine(2-) <=> hydrogenphosphate + UDP-N-acetyl-3-O-(1-carboxyvinyl)-D-glucosamine | cytosol | 2.5.1.7 | BC55_RS00955 | -